A KEGG organism pathway
Organism: Escherichia coli APEC O1 (APEC) (Prokaryotes > Bacteria > Enterobacteria > Escherichia)
The steps and any description are KEGG's general ones. This genome's genes are matched to them by orthology.

Reaction sequence 1
1. L-Glutamate => L-Glutamyl-tRNA(Glu). tRNA(Glu) + L-Glutamate + ATP <=> L-Glutamyl-tRNA(Glu) + Diphosphate + AMP (R05578, EC 6.1.1.17). Catalysed by glutamyl-tRNA synthetase: gltX (APECO1_4141).
2. L-Glutamyl-tRNA(Glu) => (S)-4-Amino-5-oxopentanoate. L-Glutamyl-tRNA(Glu) + NADPH + H+ <=> (S)-4-Amino-5-oxopentanoate + tRNA(Glu) + NADP+ (R04109, EC 1.2.1.70). Catalysed by glutamyl-tRNA reductase: hemA (APECO1_327).
3. (S)-4-Amino-5-oxopentanoate => 5-Aminolevulinate. 5-Aminolevulinate <=> (S)-4-Amino-5-oxopentanoate (R02272, EC 5.4.3.8). Catalysed by glutamate-1-semialdehyde 2,1-aminomutase: hemL (APECO1_1831).
4. 5-Aminolevulinate => Porphobilinogen. 2 5-Aminolevulinate <=> Porphobilinogen + 2 H2O (R00036, EC 4.2.1.24). Catalysed by porphobilinogen synthase: hemB (APECO1_1635).
5. Porphobilinogen => Hydroxymethylbilane. 4 Porphobilinogen + H2O <=> Hydroxymethylbilane + 4 Ammonia (R00084, EC 2.5.1.61). Catalysed by hydroxymethylbilane synthase: hemC (APECO1_2673).
6. Hydroxymethylbilane => Uroporphyrinogen III. Hydroxymethylbilane <=> Uroporphyrinogen III + H2O (R03165, EC 4.2.1.75). Catalysed by uroporphyrinogen-III synthase: hemD (APECO1_2674).
7. Uroporphyrinogen III => Coproporphyrinogen III. Uroporphyrinogen III <=> Coproporphyrinogen III + 4 CO2 (R03197, EC 4.1.1.37). Catalysed by uroporphyrinogen decarboxylase: hemE (APECO1_2478).
8. Coproporphyrinogen III => Protoporphyrinogen IX. Coproporphyrinogen III + Oxygen <=> Protoporphyrinogen IX + 2 CO2 + 2 H2O (R03220, EC 1.3.3.3). Catalysed by coproporphyrinogen III oxidase: hemF (APECO1_4112). Alternatively: Coproporphyrinogen III + 2 S-Adenosyl-L-methionine <=> Protoporphyrinogen IX + 2 CO2 + 2 L-Methionine + 2 5'-Deoxyadenosine (R06895, EC 1.3.98.3). Catalysed by oxygen-independent coproporphyrinogen III oxidase: hemN (APECO1_2595).
9. Protoporphyrinogen IX => Protoporphyrin. Protoporphyrinogen IX + 3 Quinone <=> Protoporphyrin + 3 Hydroquinone (R09489, EC 1.3.5.3). Catalysed by menaquinone-dependent protoporphyrinogen oxidase: hemG (APECO1_2607).
10. Protoporphyrin => Heme. Protoporphyrin + Fe2+ <=> Heme + 2 H+ (R00310, EC 4.98.1.1). Catalysed by protoporphyrin/coproporphyrin ferrochelatase: hemH (APECO1_1540).

Reaction sequence 2
1. L-Glutamyl-tRNA(Glu) => (S)-4-Amino-5-oxopentanoate. Reaction R04109 (hemA), as in step 2 of reaction sequence 1.
2. (S)-4-Amino-5-oxopentanoate => 5-Aminolevulinate. Reaction R02272 (hemL), as in step 3 of reaction sequence 1.
3. 5-Aminolevulinate => Porphobilinogen. Reaction R00036 (hemB), as in step 4 of reaction sequence 1.
4. Porphobilinogen => Hydroxymethylbilane. Reaction R00084 (hemC), as in step 5 of reaction sequence 1.
5. Hydroxymethylbilane => Uroporphyrinogen III. Reaction R03165 (hemD), as in step 6 of reaction sequence 1.
6. Uroporphyrinogen III => Precorrin 2. 2 S-Adenosyl-L-methionine + Uroporphyrinogen III <=> 2 S-Adenosyl-L-homocysteine + Precorrin 2 (R03194, EC 2.1.1.107). Catalysed by uroporphyrin-III C-methyltransferase / precorrin-2 dehydrogenase / sirohydrochlorin ferrochelatase: cysG (APECO1_3088); uroporphyrin-III C-methyltransferase: hemX (APECO1_2675).
7. Precorrin 2 => Sirohydrochlorin. Precorrin 2 + NAD+ <=> Sirohydrochlorin + NADH + H+ (R03947, EC 1.3.1.76). Catalysed by uroporphyrin-III C-methyltransferase / precorrin-2 dehydrogenase / sirohydrochlorin ferrochelatase: cysG.
8. Sirohydrochlorin => Siroheme. Siroheme + 2 H+ <=> Fe2+ + Sirohydrochlorin (R02864, EC 4.99.1.4). Catalysed by uroporphyrin-III C-methyltransferase / precorrin-2 dehydrogenase / sirohydrochlorin ferrochelatase: cysG.

Further reactions
  Coproporphyrin III => Fe-coproporphyrin III. Fe-coproporphyrin III + 2 H+ <=> Coproporphyrin III + Fe2+ (R11329, EC 4.99.1.9). Catalysed by protoporphyrin/coproporphyrin ferrochelatase: hemH.
  Uroporphyrinogen I => Coproporphyrinogen I. Uroporphyrinogen I <=> Coproporphyrinogen I + 4 CO2 (R04972, EC 4.1.1.37). Catalysed by uroporphyrinogen decarboxylase: hemE.
  Heme => Heme O. Heme + H2O + trans,trans-Farnesyl diphosphate <=> Heme O + Diphosphate (R07411, EC 2.5.1.141). Catalysed by heme o synthase: cyoE (APECO1_1583).

This pathway is Porphyrin metabolism - Escherichia coli APEC O1 (APEC).
KEGG pathway ecv00860
Class: Metabolism > Metabolism of cofactors and vitamins

Modules complete in this genome
  Heme biosynthesis, plants and bacteria, glutamate => heme (M00121)
  Siroheme biosynthesis, glutamyl-tRNA => siroheme (M00846)
